Biosynthesis of secondary metabolites - Aspergillus nidulans (part 2 of 3)
KEGG pathway ani01110
Organism: Aspergillus nidulans (Eukaryotes > Fungi > Ascomycetes > Eurotiomycetes)
Genes are placed on KEGG's reference pathway by orthology. The organism may not use every step.

Pantothenate biosynthesis, valine/L-aspartate => pantothenate (module M00119, partly present)
(4) New starting compound: L-Aspartate <=> beta-Alanine. L-Aspartate <=> beta-Alanine + CO2 (R00489, EC 4.1.1.15). Catalysed by glutamate decarboxylase: ANIA_05447, ANIA_07278.
(5) (R)-Pantoate + beta-Alanine <=> Pantothenate. ATP + (R)-Pantoate + beta-Alanine <=> AMP + Diphosphate + Pantothenate (R02473, EC 6.3.2.1). Catalysed by pantoate--beta-alanine ligase: ANIA_00205.

Phenylalanine biosynthesis, chorismate => phenylpyruvate => phenylalanine (module M00024, partly present)
(1) Chorismate <=> Prephenate (R01715, EC 5.4.99.5). Catalysed by chorismate mutase: ANIA_06866.
(2) Prephenate <=> Phenylpyruvate. Reaction R01373. No gene is listed for this step.
(3) Phenylpyruvate <=> L-Phenylalanine. L-Phenylalanine + 2-Oxoglutarate <=> Phenylpyruvate + L-Glutamate (R00694, EC 2.6.1.1, 2.6.1.5, 2.6.1.57, 2.6.1.9). Catalysed by histidinol-phosphate aminotransferase: ANIA_00717; aromatic amino acid aminotransferase I / 2-aminoadipate transaminase: ANIA_04156, ANIA_06338; aspartate aminotransferase, cytoplasmic: ANIA_06048, ANIA_08709; aspartate aminotransferase, mitochondrial: ANIA_01993.

Neurosporaxanthin biosynthesis, fungi, lycopene => neurosporaxanthin (module M01042, partly present)
(1) Lycopene <=> 3,4-Dehydrolycopene. Reaction R07518. No gene is listed for this step.
(2) 3,4-Dehydrolycopene <=> Torulene. Reaction R10508. No gene is listed for this step.
(3) Torulene <=> 4'-Apo-beta,psi-caroten-4'-al. Torulene + Oxygen <=> 4'-Apo-beta,psi-caroten-4'-al + 3-Methyl-2-butenal (R09782, EC 1.13.11.59). Catalysed by torulene dioxygenase: ANIA_01704.
(4) 4'-Apo-beta,psi-caroten-4'-al <=> Neurosporaxanthin. 4'-Apo-beta,psi-caroten-4'-al + NAD+ + H2O <=> Neurosporaxanthin + NADH + H+ (R09783, EC 1.2.1.82). Catalysed by beta-apo-4'-carotenal oxygenase: ANIA_05644.

Further reactions
Cycloartenol <=> 24-Methylidenecycloartanol. Cycloartenol + S-Adenosyl-L-methionine <=> 24-Methylidenecycloartanol + S-Adenosyl-L-homocysteine (R07481, EC 2.1.1.41). Catalysed by sterol 24-C-methyltransferase: ANIA_01614, ANIA_07146.
Obtusifoliol <=> 4alpha-Methyl-5alpha-ergosta-8,14,24(28)-trien-3beta-ol. Obtusifoliol + 3 [Reduced NADPH---hemoprotein reductase] + 3 Oxygen <=> 4alpha-Methyl-5alpha-ergosta-8,14,24(28)-trien-3beta-ol + Formate + 3 [Oxidized NADPH---hemoprotein reductase] + 4 H2O (R05731, EC 1.14.14.154). Catalysed by sterol 14alpha-demethylase: ANIA_01901, ANIA_08283.
4alpha-Methyl-5alpha-ergosta-8,14,24(28)-trien-3beta-ol <=> 4alpha-Methylfecosterol. 4alpha-Methyl-5alpha-ergosta-8,14,24(28)-trien-3beta-ol + NADPH + H+ <=> 4alpha-Methylfecosterol + NADP+ (R07483, EC 1.3.1.70). Catalysed by Delta14-sterol reductase: ANIA_04094.
4alpha-Methylfecosterol <=> 24-Methylenelophenol (R07484, EC 5.3.3.5). Catalysed by cholestenol Delta-isomerase: ANIA_00851, ANIA_07211.
Delta7-Avenasterol <=> 5-Dehydroavenasterol. Delta7-Avenasterol + 2 Ferrocytochrome b5 + Oxygen + 2 H+ <=> 5-Dehydroavenasterol + 2 Ferricytochrome b5 + 2 H2O (R07486, EC 1.14.19.20). Catalysed by Delta7-sterol 5-desaturase: ANIA_03638, ANIA_06506.
OPC8-CoA <=> trans-2-Enoyl-OPC8-CoA. OPC8-CoA + FAD <=> trans-2-Enoyl-OPC8-CoA + FADH2 (R07888, EC 1.3.3.6). Catalysed by acyl-CoA oxidase: ANIA_06752.
3-Oxo-OPC8-CoA <=> OPC6-CoA. OPC6-CoA + Acetyl-CoA <=> CoA + 3-Oxo-OPC8-CoA (R07891, EC 2.3.1.16). Catalysed by acetyl-CoA acyltransferase 1: ANIA_04009, ANIA_05646, ANIA_05698.
OPC6-CoA <=> trans-2-Enoyl-OPC6-CoA. OPC6-CoA + FAD <=> trans-2-Enoyl-OPC6-CoA + FADH2 (R07892, EC 1.3.3.6). Catalysed by acyl-CoA oxidase: ANIA_06752.
3-Oxo-OPC6-CoA <=> OPC4-CoA. OPC4-CoA + Acetyl-CoA <=> CoA + 3-Oxo-OPC6-CoA (R07895, EC 2.3.1.16). Catalysed by acetyl-CoA acyltransferase 1: ANIA_04009, ANIA_05646, ANIA_05698.
OPC4-CoA <=> trans-2-Enoyl-OPC4-CoA. OPC4-CoA + FAD <=> trans-2-Enoyl-OPC4-CoA + FADH2 (R07896, EC 1.3.3.6). Catalysed by acyl-CoA oxidase: ANIA_06752.
3-Oxo-OPC4-CoA <=> (+)-7-Isojasmonic acid CoA. (+)-7-Isojasmonic acid CoA + Acetyl-CoA <=> CoA + 3-Oxo-OPC4-CoA (R07899, EC 2.3.1.16). Catalysed by acetyl-CoA acyltransferase 1: ANIA_04009, ANIA_05646, ANIA_05698.
L-Phenylalanine <=> trans-Cinnamate. L-Phenylalanine <=> trans-Cinnamate + Ammonia (R00697, EC 4.3.1.24). Catalysed by phenylalanine ammonia-lyase: ANIA_06075.
ent-Kaurene <=> Kaur-16-en-18-ol. ent-Kaurene + [Reduced NADPH---hemoprotein reductase] + Oxygen <=> Kaur-16-en-18-ol + [Oxidized NADPH---hemoprotein reductase] + H2O (R06291, EC 1.14.14.86). Catalysed by ent-kaurene oxidase: ANIA_01598.
Kaur-16-en-18-ol <=> Kaur-16-en-18-al. Kaur-16-en-18-ol + [Reduced NADPH---hemoprotein reductase] + Oxygen <=> Kaur-16-en-18-al + [Oxidized NADPH---hemoprotein reductase] + 2 H2O (R06292, EC 1.14.14.86). Catalysed by ent-kaurene oxidase: ANIA_01598.
Kaur-16-en-18-al <=> Kaur-16-en-18-oic acid. Kaur-16-en-18-al + [Reduced NADPH---hemoprotein reductase] + Oxygen <=> Kaur-16-en-18-oic acid + [Oxidized NADPH---hemoprotein reductase] + H2O (R06293, EC 1.14.14.86). Catalysed by ent-kaurene oxidase: ANIA_01598.
GTP <=> 2,5-Diamino-6-(5-phospho-D-ribosylamino)pyrimidin-4(3H)-one. GTP + 4 H2O <=> Formate + 2,5-Diamino-6-(5-phospho-D-ribosylamino)pyrimidin-4(3H)-one + 2 Orthophosphate (R00425, EC 3.5.4.25). Catalysed by GTP cyclohydrolase II: riboB (ANIA_00670).
D-Ribulose 5-phosphate <=> L-3,4-Dihydroxybutan-2-one 4-phosphate. D-Ribulose 5-phosphate <=> L-3,4-Dihydroxybutan-2-one 4-phosphate + Formate (R07281, EC 4.1.99.12). Catalysed by 3,4-dihydroxy 2-butanone 4-phosphate synthase: ANIA_05497.
6,7-Dimethyl-8-(D-ribityl)lumazine <=> Riboflavin. 2 6,7-Dimethyl-8-(D-ribityl)lumazine <=> Riboflavin + 5-Amino-6-(1-D-ribitylamino)uracil (R00066, EC 2.5.1.9). Catalysed by riboflavin synthase: ANIA_04231.
Riboflavin <=> FMN. ATP + Riboflavin <=> ADP + FMN (R00549, EC 2.7.1.26). Catalysed by riboflavin kinase: ANIA_07469.
FMN <=> FAD. ATP + FMN <=> Diphosphate + FAD (R00161, EC 2.7.7.2). Catalysed by FAD synthetase: ANIA_00591.
4-Hydroxybenzoate + all-trans-Polyprenyl diphosphate <=> 4-Hydroxy-3-polyprenylbenzoate. all-trans-Polyprenyl diphosphate + 4-Hydroxybenzoate <=> 4-Hydroxy-3-polyprenylbenzoate + Diphosphate (R05000, EC 2.5.1.39). Catalysed by 4-hydroxybenzoate polyprenyltransferase: ANIA_09259.
2-Methoxy-6-all-trans-polyprenyl-1,4-benzoquinol <=> 5-Methoxy-2-methyl-3-(all-trans-polyprenyl)benzene-1,4-diol. S-Adenosyl-L-methionine + 2-Methoxy-6-all-trans-polyprenyl-1,4-benzoquinol <=> S-Adenosyl-L-homocysteine + 5-Methoxy-2-methyl-3-(all-trans-polyprenyl)benzene-1,4-diol (R09737, EC 2.1.1.201). Catalysed by 2-methoxy-6-polyprenyl-1,4-benzoquinol methylase: ANIA_01743.
5-Methoxy-2-methyl-3-(all-trans-polyprenyl)benzene-1,4-diol <=> 3-Demethylubiquinol. 5-Methoxy-2-methyl-3-(all-trans-polyprenyl)benzene-1,4-diol + Reduced acceptor + Oxygen <=> 3-Demethylubiquinol + Acceptor + H2O (R12067, EC 1.14.99.60). Catalysed by 3-demethoxyubiquinol 3-hydroxylase: ANIA_04569.
D-Fructose 6-phosphate <=> D-Mannose 6-phosphate. D-Mannose 6-phosphate <=> D-Fructose 6-phosphate (R00772, EC 5.3.1.8). Catalysed by mannose-6-phosphate isomerase: ANIA_00667, ANIA_01715.
D-Mannose 6-phosphate <=> D-Mannose 1-phosphate (R01818, EC 5.4.2.8). Catalysed by phosphomannomutase: ANIA_10710.
D-Mannose 1-phosphate <=> GDP-mannose. GTP + D-Mannose 1-phosphate <=> Diphosphate + GDP-mannose (R00885, EC 2.7.7.13). Catalysed by mannose-1-phosphate guanylyltransferase: ANIA_01911, ANIA_05586.
Glycine <=> 5-Aminolevulinate. Succinyl-CoA + Glycine <=> 5-Aminolevulinate + CoA + CO2 (R00830, EC 2.3.1.37). Catalysed by 5-aminolevulinate synthase: ANIA_02284.
L-Methionine <=> S-Adenosyl-L-methionine. Orthophosphate + Diphosphate + S-Adenosyl-L-methionine <=> ATP + L-Methionine + H2O (R00177, EC 2.5.1.6). Catalysed by S-adenosylmethionine synthetase: ANIA_01222.
L-Aspartate 4-semialdehyde <=> (2S,4S)-4-Hydroxy-2,3,4,5-tetrahydrodipicolinate. L-Aspartate 4-semialdehyde + Pyruvate <=> (2S,4S)-4-Hydroxy-2,3,4,5-tetrahydrodipicolinate + H2O (R10147, EC 4.3.3.7). Catalysed by 4-hydroxy-tetrahydrodipicolinate synthase: ANIA_02728.
L-Tryptophan <=> Tryptamine. L-Tryptophan <=> Tryptamine + CO2 (R00685, EC 4.1.1.105, 4.1.1.28). Catalysed by aromatic-L-amino-acid/L-tryptophan decarboxylase: ANIA_10299.
Amylose <=> Starch (R02110, EC 2.4.1.18). Catalysed by 1,4-alpha-glucan branching enzyme: ANIA_02314.
3-Geranylgeranylindole <=> 10,11-Epoxy-3-geranylgeranylindole. 3-Geranylgeranylindole + Oxygen + NADPH + H+ <=> 10,11-Epoxy-3-geranylgeranylindole + NADP+ + H2O (R10350, EC 1.14.13.-). Catalysed by FAD dependent monooxygenase: AN8140.2, ANIA_08140.
Emindole SB <=> 14,15-Epoxyemindole SB. Emindole SB + Oxygen + NADPH + H+ <=> 14,15-Epoxyemindole SB + NADP+ + H2O (R10351, EC 1.14.13.-). Catalysed by FAD dependent monooxygenase: AN8140.2, ANIA_08140.
O-Acetyl-L-serine + Hydrogen sulfide <=> L-Cysteine. O-Acetyl-L-serine + Hydrogen sulfide <=> L-Cysteine + Acetate (R00897, EC 2.5.1.47). Catalysed by cysteine synthase: ANIA_01513, ANIA_08057; O-acetylhomoserine/O-acetylserine sulfhydrylase: ANIA_08277.
3-Dehydroshikimate <=> 3,4-Dihydroxybenzoate. 3-Dehydroshikimate <=> 3,4-Dihydroxybenzoate + H2O (R01627, EC 4.2.1.118). Catalysed by 3-dehydroshikimate dehydratase: ANIA_01140.
L-Histidine => Hercynine. L-Histidine + 3 S-Adenosyl-L-methionine + H+ <=> Hercynine + 3 S-Adenosyl-L-homocysteine (R01169, EC 2.1.1.44). Catalysed by L-histidine Nalpha-methyltransferase / hercynylcysteine S-oxide synthase: ANIA_10996.
trans,trans-Farnesyl diphosphate <=> Aristolochene. trans,trans-Farnesyl diphosphate <=> Aristolochene + Diphosphate (R02307, EC 4.2.3.9). Catalysed by aristolochene synthase: ANIA_03277.
trans,trans-Farnesyl diphosphate <=> ditrans,polycis-Polyprenyl diphosphate. trans,trans-Farnesyl diphosphate + n Isopentenyl diphosphate <=> ditrans,polycis-Polyprenyl diphosphate + n Diphosphate (R05556, EC 2.5.1.87). Catalysed by ditrans,polycis-polyprenyl diphosphate synthase: ANIA_05600; dehydrodolichyl diphosphate syntase complex subunit NUS1: ANIA_08878.
trans,trans-Farnesyl diphosphate <=> all-trans-Hexaprenyl diphosphate. trans,trans-Farnesyl diphosphate + 3 Isopentenyl diphosphate <=> all-trans-Hexaprenyl diphosphate + 3 Diphosphate (R09245, EC 2.5.1.83). Catalysed by hexaprenyl diphosphate synthase: ANIA_10340.
trans,trans-Farnesyl diphosphate <=> S-Farnesyl protein. trans,trans-Farnesyl diphosphate + Protein-cysteine <=> S-Farnesyl protein + Diphosphate (R09844, EC 2.5.1.58). Catalysed by protein farnesyltransferase subunit beta: ANIA_02002; protein farnesyltransferase/geranylgeranyltransferase type-1 subunit alpha: ANIA_03867.
S-Farnesyl protein <=> Protein C-terminal S-farnesyl-L-cysteine. S-Farnesyl protein + H2O <=> Protein C-terminal S-farnesyl-L-cysteine + Peptide (R09845, EC 3.4.24.84). Catalysed by STE24 endopeptidase: ANIA_11231; intramembrane prenyl-peptidase: ANIA_06528.
Protein C-terminal S-farnesyl-L-cysteine <=> Protein C-terminal S-farnesyl-L-cysteine methyl ester. S-Adenosyl-L-methionine + Protein C-terminal S-farnesyl-L-cysteine <=> S-Adenosyl-L-homocysteine + Protein C-terminal S-farnesyl-L-cysteine methyl ester (R04496, EC 2.1.1.100). Catalysed by protein-S-isoprenylcysteine O-methyltransferase: ANIA_06162.
Farnesylcysteine <=> 2-trans,6-trans-Farnesal. Farnesylcysteine + Oxygen + H2O <=> 2-trans,6-trans-Farnesal + L-Cysteine + Hydrogen peroxide (R09562, EC 1.8.3.5, 1.8.3.6). Catalysed by prenylcysteine oxidase / farnesylcysteine lyase: ANIA_03057.
Lanosterol <=> 4,4-Dimethyl-5alpha-cholesta-8,14,24-trien-3beta-ol. Lanosterol + 6 Reduced ferredoxin + 6 H+ + 3 Oxygen <=> 4,4-Dimethyl-5alpha-cholesta-8,14,24-trien-3beta-ol + Formate + 6 Oxidized ferredoxin + 4 H2O (R12323, EC 1.14.15.36). Catalysed by sterol 14alpha-demethylase: ANIA_01901, ANIA_08283.
Acyl-carrier protein + Malonyl-CoA <=> Malonyl-[acyl-carrier protein]. Malonyl-CoA + Acyl-carrier protein <=> CoA + Malonyl-[acyl-carrier protein] (R01626, EC 2.3.1.39). Catalysed by [acyl-carrier-protein] S-malonyltransferase: ANIA_04294.
Acetyl-CoA + Oxaloacetate <=> Citrate. ATP + Citrate + CoA <=> ADP + Orthophosphate + Acetyl-CoA + Oxaloacetate (R00352, EC 2.3.3.8). Catalysed by ATP citrate (pro-S)-lyase: ANIA_02435, ANIA_02436.
Acetyl-CoA <=> Malonyl-CoA. ATP + Acetyl-CoA + HCO3- <=> ADP + Orthophosphate + Malonyl-CoA (R00742, EC 6.4.1.2). Catalysed by acetyl-CoA carboxylase / biotin carboxylase 1: ANIA_06126.
Acetaldehyde <=> Acetate. Acetaldehyde + NAD+ + H2O <=> Acetate + NADH + H+ (R00710, EC 1.2.1.3). Catalysed by aldehyde dehydrogenase (NAD+): ANIA_00554, ANIA_01689, ANIA_04054, ANIA_04126, ANIA_05435, ANIA_08985, ANIA_09034.
Acetate <=> Acetyl-CoA. ATP + Acetate + CoA <=> AMP + Diphosphate + Acetyl-CoA (R00235, EC 6.2.1.1). Catalysed by acetyl-CoA synthetase: ANIA_05626.
Propanoyl-CoA + Acetyl-CoA <=> 2-Methylacetoacetyl-CoA. Propanoyl-CoA + Acetyl-CoA <=> CoA + 2-Methylacetoacetyl-CoA (R00927, EC 2.3.1.16). Catalysed by acetyl-CoA acyltransferase 1: ANIA_04009, ANIA_05646, ANIA_05698.
cis-beta-D-Glucosyl-2-hydroxycinnamate <=> cis-2-Hydroxycinnamate. cis-beta-D-Glucosyl-2-hydroxycinnamate + H2O <=> cis-2-Hydroxycinnamate + D-Glucose (R04998, EC 3.2.1.21). Catalysed by beta-glucosidase: ANIA_10124, ANIA_10375; beta-glucosidase: ANIA_00712, ANIA_01804, ANIA_02217, ANIA_02227, ANIA_02612, ANIA_02828, ANIA_03903, ANIA_03949, ANIA_04102, ANIA_05976, ANIA_06652, ANIA_07396, ANIA_07865, ANIA_07915, ANIA_10482.
Very-long-chain acyl-CoA + Malonyl-CoA <=> Very-long-chain 3-oxoacyl-CoA. Very-long-chain acyl-CoA + Malonyl-CoA <=> Very-long-chain 3-oxoacyl-CoA + CO2 + CoA (R10825, EC 2.3.1.199). Catalysed by fatty acid elongase 3: ANIA_06435, ANIA_08117.
Malonyl-CoA <=> Dodecanoyl-[acyl-carrier protein]. Malonyl-CoA + Acetyl-CoA <=> Dodecanoyl-[acyl-carrier protein] (R11671). Catalysed by 3-oxoacyl-[acyl-carrier protein] reductase: ANIA_04934, ANIA_06450, ANIA_10122, ANIA_10690; [acyl-carrier-protein] S-malonyltransferase: ANIA_04294.
4-Hydroxybenzoate + all-trans-Nonaprenyl diphosphate <=> 3-Nonaprenyl-4-hydroxybenzoate. all-trans-Nonaprenyl diphosphate + 4-Hydroxybenzoate <=> Diphosphate + 3-Nonaprenyl-4-hydroxybenzoate (R07273, EC 2.5.1.39). Catalysed by 4-hydroxybenzoate polyprenyltransferase: ANIA_09259.
Versicolorin B <=> Dihydrodemethylsterigmatocystin (R10480). Catalysed by sterigmatocystin biosynthesis cytochrome P450 monooxygenase: ANIA_07808; NADPH-dependent reductase: AN7806.2, ANIA_07806; oxidoreductase AflX: ANIA_07810; oxidoreductase AflY: ANIA_07809.
L-Aspartate <=> Oxaloacetate. L-Aspartate + 2-Oxoglutarate <=> Oxaloacetate + L-Glutamate (R00355, EC 2.6.1.1). Catalysed by aspartate aminotransferase, cytoplasmic: ANIA_06048, ANIA_08709; aspartate aminotransferase, mitochondrial: ANIA_01993.
Oxaloacetate <=> Phosphoenolpyruvate. ATP + Oxaloacetate <=> ADP + Phosphoenolpyruvate + CO2 (R00341, EC 4.1.1.49). Catalysed by phosphoenolpyruvate carboxykinase (ATP): ANIA_01918.
Pyruvate <=> Phosphoenolpyruvate. ATP + Pyruvate <=> ADP + Phosphoenolpyruvate (R00200, EC 2.7.1.40). Catalysed by pyruvate kinase: ANIA_05210.
Pyruvate <=> Acetyl-CoA. Pyruvate + CoA + NAD+ <=> Acetyl-CoA + CO2 + NADH + H+ (R00209, EC 1.2.1.104). Catalysed by pyruvate dehydrogenase E1 component subunit alpha: ANIA_05162; pyruvate dehydrogenase E1 component subunit beta: ANIA_09403; pyruvate dehydrogenase E2 component (dihydrolipoyllysine-residue acetyltransferase): ANIA_06708.
Sinapyl alcohol <=> Syringyl lignin (R03919, EC 1.11.1.21). Catalysed by catalase-peroxidase: ANIA_07388.
3,4-Dihydroxy-L-phenylalanine <=> Dopamine. 3,4-Dihydroxy-L-phenylalanine <=> Dopamine + CO2 (R02080, EC 4.1.1.28). Catalysed by aromatic-L-amino-acid/L-tryptophan decarboxylase: ANIA_10299.
Dopamine <=> 3,4-Dihydroxyphenylacetaldehyde. Dopamine + H2O + Oxygen <=> 3,4-Dihydroxyphenylacetaldehyde + Ammonia + Hydrogen peroxide (R04300, EC 1.4.3.21, 1.4.3.4). Catalysed by monoamine oxidase: ANIA_02566, ANIA_03291; primary-amine oxidase: ANIA_01586, ANIA_02532, ANIA_05690, ANIA_06092, ANIA_07641, ANIA_08454.
L-Tyrosine <=> 3,4-Dihydroxy-L-phenylalanine. L-Tyrosine + Oxygen <=> 3,4-Dihydroxy-L-phenylalanine + H2O (R00731, EC 1.14.18.1). Catalysed by tyrosinase: ivoB (ANIA_00231), ANIA_01318, ANIA_02799, ANIA_05311, ANIA_09388.
L-Tyrosine <=> 3-(4-Hydroxyphenyl)pyruvate. L-Tyrosine + 2-Oxoglutarate <=> 3-(4-Hydroxyphenyl)pyruvate + L-Glutamate (R00734, EC 2.6.1.1, 2.6.1.5, 2.6.1.57, 2.6.1.9). Catalysed by histidinol-phosphate aminotransferase: ANIA_00717; aromatic amino acid aminotransferase I / 2-aminoadipate transaminase: ANIA_04156, ANIA_06338; aspartate aminotransferase, cytoplasmic: ANIA_06048, ANIA_08709; aspartate aminotransferase, mitochondrial: ANIA_01993.
L-Tyrosine <=> Tyramine. L-Tyrosine <=> Tyramine + CO2 (R00736, EC 4.1.1.28). Catalysed by aromatic-L-amino-acid/L-tryptophan decarboxylase: ANIA_10299.
Tyramine <=> Dopamine. Tyramine + Oxygen + NADH + H+ <=> Dopamine + NAD+ + H2O (R02383, EC 1.14.18.1). Catalysed by tyrosinase: ivoB, ANIA_01318, ANIA_02799, ANIA_05311, ANIA_09388.
Coniferyl alcohol <=> Guaiacyl lignin (R02596, EC 1.11.1.21). Catalysed by catalase-peroxidase: ANIA_07388.
4-Coumaryl alcohol <=> p-Hydroxyphenyl lignin (R04007, EC 1.11.1.21). Catalysed by catalase-peroxidase: ANIA_07388.
Geranylgeranyl diphosphate <=> all-trans-Hexaprenyl diphosphate. Geranylgeranyl diphosphate + 2 Isopentenyl diphosphate <=> all-trans-Hexaprenyl diphosphate + 2 Diphosphate (R09246, EC 2.5.1.82). Catalysed by hexaprenyl diphosphate synthase: ANIA_10340.
Dimethylallyl diphosphate <=> tRNA containing 6-isopentenyladenosine. Dimethylallyl diphosphate + tRNA adenine <=> Diphosphate + tRNA containing 6-isopentenyladenosine (R01122, EC 2.5.1.75). Catalysed by tRNA dimethylallyltransferase: ANIA_06513.
Menaquinone <=> Menaquinol. Menaquinone + H+ + NADH <=> Menaquinol + NAD+ (R02964, EC 1.6.5.2). Catalysed by NAD(P)H dehydrogenase (quinone): ANIA_00297.
Phylloquinol <=> Phylloquinone. Phylloquinone + NADH + H+ <=> Phylloquinol + NAD+ (R03816, EC 1.6.5.2). Catalysed by NAD(P)H dehydrogenase (quinone): ANIA_00297.
L-Glutamate <=> 2-Oxoglutarate. 2 L-Glutamate + NAD+ <=> L-Glutamine + 2-Oxoglutarate + NADH + H+ (R00093, EC 1.4.1.14). Catalysed by glutamate synthase (NADH): ANIA_05134.
2-Oxoglutarate <=> (R)-2-Hydroxybutane-1,2,4-tricarboxylate. Acetyl-CoA + H2O + 2-Oxoglutarate <=> (R)-2-Hydroxybutane-1,2,4-tricarboxylate + CoA (R00271, EC 2.3.3.14). Catalysed by homocitrate synthase: ANIA_01990.
(R)-2-Hydroxybutane-1,2,4-tricarboxylate <=> (Z)-But-1-ene-1,2,4-tricarboxylate. (R)-2-Hydroxybutane-1,2,4-tricarboxylate <=> (Z)-But-1-ene-1,2,4-tricarboxylate + H2O (R03444, EC 4.2.1.-). Catalysed by homoaconitase: ANIA_03894.
2-Oxoglutarate <=> Succinyl-CoA. 2-Oxoglutarate + CoA + NAD+ <=> Succinyl-CoA + CO2 + NADH + H+ (R08549, EC 1.2.1.105). Catalysed by 2-oxoglutarate dehydrogenase E1 component: ANIA_05571; 2-oxoglutarate dehydrogenase E2 component (dihydrolipoamide succinyltransferase): ANIA_03466.
L-Glutamate <=> L-Glutamyl 5-phosphate. ATP + L-Glutamate <=> ADP + L-Glutamyl 5-phosphate (R00239, EC 2.7.2.11). Catalysed by glutamate 5-kinase: ANIA_05817.
L-Glutamate <=> N-Acetyl-L-glutamate. Acetyl-CoA + L-Glutamate <=> CoA + N-Acetyl-L-glutamate (R00259, EC 2.3.1.1). Catalysed by amino-acid N-acetyltransferase: ANIA_05867; glutamate N-acetyltransferase / amino-acid N-acetyltransferase: ANIA_07722.
N-Acetyl-L-glutamate <=> N-Acetyl-L-glutamate 5-phosphate. ATP + N-Acetyl-L-glutamate <=> ADP + N-Acetyl-L-glutamate 5-phosphate (R02649, EC 2.7.2.8). Catalysed by N-acetyl-gamma-glutamyl-phosphate reductase / acetylglutamate kinase: ANIA_08770.
Uroporphyrinogen I <=> Coproporphyrinogen I. Uroporphyrinogen I <=> Coproporphyrinogen I + 4 CO2 (R04972, EC 4.1.1.37). Catalysed by uroporphyrinogen decarboxylase: ANIA_02733.
Coproporphyrinogen III <=> Coproporphyrin III. Coproporphyrinogen III + 3 Oxygen <=> Coproporphyrin III + 3 Hydrogen peroxide (R04178, EC 1.3.3.15). Catalysed by protoporphyrinogen/coproporphyrinogen III oxidase: ANIA_03920.
Heme <=> Heme O. Heme + H2O + trans,trans-Farnesyl diphosphate <=> Heme O + Diphosphate (R07411, EC 2.5.1.141). Catalysed by heme o synthase: ANIA_01722.
Heme O <=> Heme A. Heme O + H2O + 2 Acceptor <=> Heme A + 2 Reduced acceptor (R07412, EC 1.17.99.9). Catalysed by heme a synthase: ANIA_01915.
3-Phospho-D-glycerate <=> 3-Phospho-D-glyceroyl phosphate. ATP + 3-Phospho-D-glycerate <=> ADP + 3-Phospho-D-glyceroyl phosphate (R01512, EC 2.7.2.3). Catalysed by phosphoglycerate kinase: ANIA_01246.
3-Phospho-D-glycerate <=> 3-Phosphonooxypyruvate. 3-Phospho-D-glycerate + NAD+ <=> 3-Phosphonooxypyruvate + NADH + H+ (R01513, EC 1.1.1.95). Catalysed by D-3-phosphoglycerate dehydrogenase / 2-oxoglutarate reductase: ANIA_08866.
L-Serine <=> Pyruvate. L-Serine <=> Pyruvate + Ammonia (R00220, EC 4.3.1.17, 4.3.1.19). Catalysed by threonine dehydratase: ANIA_02525, ANIA_03830; L-serine/L-threonine ammonia-lyase: ANIA_03866, ANIA_04217.
O-Phospho-L-serine <=> 3-Phosphonooxypyruvate. O-Phospho-L-serine + 2-Oxoglutarate <=> 3-Phosphonooxypyruvate + L-Glutamate (R04173, EC 2.6.1.52). Catalysed by phosphoserine aminotransferase: ANIA_10298.
L-Serine <=> L-Cysteine. L-Serine + Hydrogen sulfide <=> L-Cysteine + H2O (R00891, EC 4.2.1.22). Catalysed by cystathionine beta-synthase: ANIA_05820.
L-Serine <=> L-Cystathionine. L-Serine + L-Homocysteine <=> L-Cystathionine + H2O (R01290, EC 4.2.1.22). Catalysed by cystathionine beta-synthase: ANIA_05820.
L-Cystathionine <=> L-Cysteine. L-Cystathionine + H2O <=> L-Cysteine + Ammonia + 2-Oxobutanoate (R01001, EC 4.4.1.1). Catalysed by cystathionine gamma-lyase: ANIA_01446.
L-Cystathionine <=> L-Homocysteine. L-Cystathionine + H2O <=> L-Homocysteine + Ammonia + Pyruvate (R01286, EC 4.4.1.13). Catalysed by cysteine-S-conjugate beta-lyase: metG (ANIA_07051).
2-Oxo-5-methylthiopentanoic acid <=> Homomethionine. 2-Oxo-5-methylthiopentanoic acid + L-Amino acid <=> Homomethionine + 2-Oxo acid (R08622, EC 2.6.1.-). Catalysed by branched-chain amino acid aminotransferase: ANIA_00385, ANIA_04323, ANIA_05957, ANIA_07876, ANIA_07878, ANIA_08511.
L-Homocysteine <=> L-Methionine. 5-Methyltetrahydropteroyltri-L-glutamate + L-Homocysteine <=> Tetrahydropteroyltri-L-glutamate + L-Methionine (R04405, EC 2.1.1.14). Catalysed by 5-methyltetrahydropteroyltriglutamate--homocysteine methyltransferase: ANIA_04443.
L-Homocysteine <=> L-Methionine. S-Methyl-L-methionine + L-Homocysteine <=> 2 L-Methionine (R11063, EC 2.1.1.10). Catalysed by homocysteine S-methyltransferase: ANIA_03378.
D-Glycerate <=> 2-Phospho-D-glycerate. D-Glycerate + ATP <=> 2-Phospho-D-glycerate + ADP (R08572, EC 2.7.1.165). Catalysed by glycerate 2-kinase: ANIA_06943.
2-Phospho-D-glycerate <=> Phosphoenolpyruvate. 2-Phospho-D-glycerate <=> Phosphoenolpyruvate + H2O (R00658, EC 4.2.1.11). Catalysed by enolase 1/2/3: ANIA_05746.
2-Phospho-D-glycerate <=> 3-Phospho-D-glycerate (R01518, EC 5.4.2.12). Catalysed by 2,3-bisphosphoglycerate-independent phosphoglycerate mutase: ANIA_03059.
Ammonia <=> L-Glutamine. L-Glutamine + H2O <=> L-Glutamate + Ammonia (R00256, EC 6.3.5.5). Catalysed by carbamoyl-phosphate synthase large subunit: ANIA_05999; carbamoyl-phosphate synthase small subunit: ANIA_02243; carbamoyl-phosphate synthase / aspartate carbamoyltransferase: ANIA_00565.
L-Proline <=> (S)-1-Pyrroline-5-carboxylate. L-Proline + NAD+ <=> (S)-1-Pyrroline-5-carboxylate + NADH + H+ (R01248, EC 1.5.1.2). Catalysed by pyrroline-5-carboxylate reductase: ANIA_04355, ANIA_06025, ANIA_07387, ANIA_09279.
L-Proline <=> (S)-1-Pyrroline-5-carboxylate. L-Proline + NADP+ <=> (S)-1-Pyrroline-5-carboxylate + NADPH + H+ (R01251, EC 1.5.1.2). Catalysed by pyrroline-5-carboxylate reductase: ANIA_04355, ANIA_06025, ANIA_07387, ANIA_09279.
L-Proline <=> (S)-1-Pyrroline-5-carboxylate. L-Proline + Quinone <=> (S)-1-Pyrroline-5-carboxylate + Hydroquinone (R01253, EC 1.5.5.2). Catalysed by proline dehydrogenase: ANIA_09277.
ATP + Glycerol <=> ADP + sn-Glycerol 3-phosphate (R00847, EC 2.7.1.30). Catalysed by glycerol kinase: ANIA_03916, ANIA_05589.
Links sn-Glycerol 3-phosphate and Glycerol. sn-Glycerol 3-phosphate + H2O <=> Glycerol + Orthophosphate (R00841, EC 3.1.3.21). Catalysed by glycerol-1-phosphatase: ANIA_01216.
ATP + Glycerone <=> ADP + Glycerone phosphate (R01011, EC 2.7.1.29). Catalysed by triose/dihydroxyacetone kinase / FAD-AMP lyase (cyclizing): ANIA_00034.
ADP <=> ATP. ATP + H2O <=> ADP + Orthophosphate (R00086, EC 3.6.1.5). Catalysed by Golgi apyrase: ANIA_00210.
Links D-Glyceraldehyde and D-Glycerate. D-Glyceraldehyde + NAD+ + H2O <=> D-Glycerate + NADH + H+ (R01752, EC 1.2.1.3). Catalysed by aldehyde dehydrogenase (NAD+): ANIA_00554, ANIA_01689, ANIA_04054, ANIA_04126, ANIA_05435, ANIA_08985, ANIA_09034.
Links Glycerol and Glycerone. Glycerol + NADP+ <=> Glycerone + NADPH + H+ (R01039, EC 1.1.1.156). Catalysed by glycerol 2-dehydrogenase (NADP+): ANIA_05986, ANIA_06096.
Links Triacylglycerol and 1,2-Diacyl-sn-glycerol. Triacylglycerol + H2O <=> 1,2-Diacyl-sn-glycerol + Fatty acid (R02250, EC 3.1.1.3). Catalysed by triacylglycerol lipase: ANIA_09106; TAG lipase / steryl ester hydrolase / phospholipase A2 / LPA acyltransferase: ANIA_01713; lipase ATG15: AN5919.2, ANIA_05919.
1,2-Diacyl-sn-glycerol <=> Phosphatidate. Phosphatidate + H2O <=> 1,2-Diacyl-sn-glycerol + Orthophosphate (R02239, EC 3.1.3.4). Catalysed by phosphatidate phosphatase LPIN: ANIA_00802; diacylglycerol diphosphate phosphatase / phosphatidate phosphatase: ANIA_01671, ANIA_02124.
CDP-diacylglycerol <=> Phosphatidylserine. CDP-diacylglycerol + L-Serine <=> CMP + Phosphatidylserine (R01800, EC 2.7.8.8). Catalysed by CDP-diacylglycerol---serine O-phosphatidyltransferase: ANIA_10701.
Phosphatidylserine <=> Phosphatidylethanolamine. Phosphatidylserine <=> Phosphatidylethanolamine + CO2 (R02055, EC 4.1.1.65). Catalysed by phosphatidylserine decarboxylase: ANIA_00910, ANIA_03188, ANIA_11161.
Phosphatidylethanolamine <=> Phosphatidate. Phosphatidylethanolamine + H2O <=> Ethanolamine + Phosphatidate (R02051, EC 3.1.4.4). Catalysed by phospholipase D1/2: ANIA_06712, ANIA_07334, ANIA_10413.
Phosphatidate <=> CDP-diacylglycerol. CTP + Phosphatidate <=> Diphosphate + CDP-diacylglycerol (R01799, EC 2.7.7.41). Catalysed by phosphatidate cytidylyltransferase: ANIA_05166.
Phosphatidylcholine <=> Phosphatidate. Phosphatidylcholine + H2O <=> Phosphatidate + Choline (R01310, EC 3.1.4.4). Catalysed by phospholipase D1/2: ANIA_06712, ANIA_07334, ANIA_10413.
Phosphatidate <=> 1-Acyl-sn-glycerol 3-phosphate. Phosphatidate + CoA <=> 1-Acyl-sn-glycerol 3-phosphate + Acyl-CoA (R02241, EC 2.3.1.51). Catalysed by lysophosphatidate acyltransferase: ANIA_06139; lysophospholipid acyltransferase: ANIA_06530; TAG lipase / steryl ester hydrolase / phospholipase A2 / LPA acyltransferase: ANIA_01713; 1-acylglycerol-3-phosphate O-acyltransferase: ANIA_06345.
Phosphatidylcholine <=> 1,2-Diacyl-sn-glycerol. Phosphatidylcholine + H2O <=> 1,2-Diacyl-sn-glycerol + Choline phosphate (R01312, EC 3.1.4.3). Catalysed by phospholipase C: ANIA_02336, ANIA_07691, ANIA_08546.
Links 1,2-Diacyl-sn-glycerol and Triacylglycerol. Phospholipid + 1,2-Diacyl-sn-glycerol <=> Lysophospholipid + Triacylglycerol (R05333, EC 2.3.1.158). Catalysed by phospholipid:diacylglycerol acyltransferase: ANIA_04992.
Links Triacylglycerol and 1,2-Diacyl-sn-glycerol. Triacylglycerol + CoA <=> 1,2-Diacyl-sn-glycerol + Acyl-CoA (R02251, EC 2.3.1.20). Catalysed by diacylglycerol O-acyltransferase 1: ANIA_06159.
1,2-Diacyl-sn-glycerol <=> Phosphatidate. CTP + 1,2-Diacyl-sn-glycerol <=> CDP + Phosphatidate (R09944, EC 2.7.1.174). Catalysed by diacylglycerol kinase (CTP): ANIA_03177.
Phosphatidylcholine <=> (9Z,12Z,15Z)-Octadecatrienoic acid. Phosphatidylcholine + H2O <=> 1-Acyl-sn-glycero-3-phosphocholine + (9Z,12Z,15Z)-Octadecatrienoic acid (R07859, EC 3.1.1.4). Catalysed by TAG lipase / steryl ester hydrolase / phospholipase A2 / LPA acyltransferase: ANIA_01713; cytosolic phospholipase A2: ANIA_06211.
Phosphatidylethanolamine <=> 1,2-Diacyl-sn-glycerol. Phosphatidylethanolamine + H2O <=> 1,2-Diacyl-sn-glycerol + Ethanolamine phosphate (R02052, EC 3.1.4.3). Catalysed by phospholipase C: ANIA_02336, ANIA_07691, ANIA_08546.
Phosphatidylethanolamine <=> Phosphatidyl-N-methylethanolamine. S-Adenosyl-L-methionine + Phosphatidylethanolamine <=> S-Adenosyl-L-homocysteine + Phosphatidyl-N-methylethanolamine (R02056, EC 2.1.1.17). Catalysed by phosphatidylethanolamine/phosphatidyl-N-methylethanolamine N-methyltransferase: ANIA_01376.
Phosphatidyl-N-methylethanolamine <=> Phosphatidyl-N-dimethylethanolamine. S-Adenosyl-L-methionine + Phosphatidyl-N-methylethanolamine <=> S-Adenosyl-L-homocysteine + Phosphatidyl-N-dimethylethanolamine (R03424, EC 2.1.1.71). Catalysed by phosphatidylethanolamine/phosphatidyl-N-methylethanolamine N-methyltransferase: ANIA_01376.
Phosphatidyl-N-dimethylethanolamine <=> Phosphatidylcholine. S-Adenosyl-L-methionine + Phosphatidyl-N-dimethylethanolamine <=> S-Adenosyl-L-homocysteine + Phosphatidylcholine (R01320, EC 2.1.1.71). Catalysed by phosphatidylethanolamine/phosphatidyl-N-methylethanolamine N-methyltransferase: ANIA_01376.
Phosphatidylethanolamine <=> 1,2-Diacyl-sn-glycerol. CDP-ethanolamine + 1,2-Diacyl-sn-glycerol <=> CMP + Phosphatidylethanolamine (R02057, EC 2.7.8.1). Catalysed by ethanolaminephosphotransferase: ANIA_04778.
ADP <=> ATP. ATP + NDP <=> ADP + Nucleoside triphosphate (R00331, EC 2.7.4.6). Catalysed by nucleoside-diphosphate kinase: ANIA_08216.
L-Ornithine <=> L-Glutamate 5-semialdehyde. L-Ornithine + 2-Oxoglutarate <=> L-Glutamate 5-semialdehyde + L-Glutamate (R00667, EC 2.6.1.13). Catalysed by ornithine--oxo-acid transaminase: otaA (ANIA_01810).
L-Glutamate 5-semialdehyde <=> L-Glutamyl 5-phosphate. L-Glutamate 5-semialdehyde + Orthophosphate + NADP+ <=> L-Glutamyl 5-phosphate + NADPH + H+ (R03313, EC 1.2.1.41). Catalysed by glutamate-5-semialdehyde dehydrogenase: ANIA_05799.
N-Acetyl-L-glutamate 5-semialdehyde <=> N-Acetyl-L-glutamate 5-phosphate. N-Acetyl-L-glutamate 5-semialdehyde + Orthophosphate + NADP+ <=> N-Acetyl-L-glutamate 5-phosphate + NADPH + H+ (R03443, EC 1.2.1.38). Catalysed by N-acetyl-gamma-glutamyl-phosphate reductase / acetylglutamate kinase: ANIA_08770.
L-Ornithine <=> Putrescine. L-Ornithine <=> Putrescine + CO2 (R00670, EC 4.1.1.17). Catalysed by ornithine decarboxylase: ANIA_03846.
N-Methylputrescine <=> 1-Methylpyrrolinium. N-Methylputrescine + Oxygen + H+ <=> 1-Methylpyrrolinium + Hydrogen peroxide + Ammonia (R04027, EC 1.4.3.21). Catalysed by primary-amine oxidase: ANIA_01586, ANIA_02532, ANIA_05690, ANIA_06092, ANIA_07641, ANIA_08454.
S-Adenosylmethioninamine + Putrescine <=> Spermidine. S-Adenosylmethioninamine + Putrescine <=> 5'-Methylthioadenosine + Spermidine (R01920, EC 2.5.1.16). Catalysed by spermidine synthase: ANIA_00687.
sn-Glycerol 3-phosphate <=> Glycerone phosphate. sn-Glycerol 3-phosphate + NAD+ <=> Glycerone phosphate + NADH + H+ (R00842, EC 1.1.1.8). Catalysed by glycerol-3-phosphate dehydrogenase (NAD+): ANIA_00351, ANIA_06792.
